Phosphatidylinositol phosphate metabolism in Homo sapiens
Subsystem of iPSC_DA (opencobra/cobratoolbox), a genome-scale metabolic model of Homo sapiens. It holds 15 reactions and 26 genes.

- 0.1 Dolichyl Phosphate D-Mannose, Human Liver Homolog + Glucosaminyl-Acylphosphatidylinositol → H+ + 0.1 Dolichyl Phosphate + Mannosyl-Glucosaminyl-Acylphosphatidylinositiol (H2) in the endoplasmic reticulum. Glcn-Acylpi Mannosyltransferase, Endoplasmic Reticulum, encoded by (PIGM) and (PIGX).
- 0.1 Dolichyl Phosphate D-Mannose, Human Liver Homolog + Mannosyl-Glucosaminyl-Acylphosphatidylinositiol (H2) → H+ + 0.1 Dolichyl Phosphate + Dimannosyl-Glucosaminyl-Acylphosphatidylinositol (H3) in the endoplasmic reticulum. H2 Mannosyltransferase, Endoplasmic Reticulum, encoded by PIGV.
- 0.1 Dolichyl Phosphate D-Mannose, Human Liver Homolog + Dimannosyl-Glucosaminyl-Acylphosphatidylinositol (H3) → H+ + 0.1 Dolichyl Phosphate + Trimannosyl-Glucosaminyl-Acylphosphatidylinositol (H4) in the endoplasmic reticulum. H3 Mannosyltransferase, Endoplasmic Reticulum, encoded by PIGB.
- Phosphatidylethanolamine + Trimannosyl-Glucosaminyl-Acylphosphatidylinositol (H4) → Diglyceride + Phosphoethanolaminyl-Trimannosyl-Glucosaminyl-Acylphosphatidylinositol (H6) in the endoplasmic reticulum. H4 Phosphoethanolaminyl Transferase, Endoplasmic Reticulum, encoded by (PIGO) and (PIGF) or (PIGO) and (PIGF) or (PIGF) and (PIGO) or (PIGO) and (PIGF).
- Phosphatidylethanolamine + Phosphoethanolaminyl-Trimannosyl-Glucosaminyl-Acylphosphatidylinositol (H6) → Diglyceride + (Phosphoethanolaminyl-Dimannosyl),(Phosphoethanolaminyl)-Mannosyl-Glucosaminyl-Acylphosphatidylinositol (H7) in the endoplasmic reticulum. H6' Phosphoethanolaminyl Transferase, Endoplasmic Reticulum, encoded by PIGN or PIGN.
- Phosphatidylethanolamine + (Phosphoethanolaminyl-Dimannosyl),(Phosphoethanolaminyl)-Mannosyl-Glucosaminyl-Acylphosphatidylinositol (H7) → Diglyceride + Gpi Heparan Sulfate in the endoplasmic reticulum. H7 Phosphoethanolaminyl Transferase, Endoplasmic Reticulum, encoded by (PIGF) and (PIGG) or (PIGF) and (PIGG).
- Gpi Heparan Sulfate + Glycophosphatidylinositol (Gpi)-Anchored Protein Precursor → Glycophosphatidylinositol (Gpi) Signal Sequence (C-Terminal Peptide) + {[(Prot-PE-Man),(PE)-Man],[PE]}-Man-GlcN-AcylPI in the endoplasmic reticulum. H8 Transamidase, Endoplasmic Reticulum, encoded by (PIGK) and (GPAA1) and (PIGU) and (PIGS) and (PIGT).
- H2O + {[(Prot-PE-Man),(PE)-Man],[PE]}-Man-GlcN-AcylPI → H+ + Deacylated-Glycophosphatidylinositol (Gpi)-Anchored Protein + Hexadecanoate (N-C16:0) in the endoplasmic reticulum. Glycophosphatidylinositol (Gpi) Deacylase, Endoplasmic Reticulum, encoded by PGAP1.
- 1-Phosphatidyl-1D-Myo-Inositol + Uridine-5'-Diphosphate-N-Acetyl-Alpha-D-Glucosamine → H+ + Uridine Diphosphate + 6-(N-Acetyl-Alpha-D-Glucosaminyl)-1-Phosphatidyl-1D-Myo-Inositol in the cytosol. Phosphatidylinositol N-Acetylglucosaminyltransferase, encoded by (PIGC) and (PIGP) and (PIGH) and (PIGA) and (PIGQ) and (DPM2) or (PIGC) and (PIGP) and (PIGH) and (PIGQ) and (PIGA) and (DPM2) or (PIGP) and (PIGQ) and (PIGA) and (PIGH) and (PIGC) and (DPM2) or (PIGP) and (PIGA) and (PIGH) and (PIGQ) and (DPM2) and (PIGC) or (PIGP) and (PIGQ) and (PIGA) and (PIGH) and (PIGC) and (DPM2) or (PIGC) and (PIGP) and (PIGQ) and (PIGA) and (PIGH) and (DPM2) or (PIGP) and (PIGQ) and (PIGA) and (PIGH) and (PIGC) and (DPM2) or (PIGP) and (PIGQ) and (PIGA) and (PIGH) and (DPM2) and (PIGC) or (PIGP) and (PIGQ) and (PIGA) and (PIGH) and (PIGC) and (DPM2) or (PIGP) and (PIGA) and (PIGH) and (PIGQ) and (PIGC) and (DPM2) or (PIGP) and (PIGH) and (PIGQ) and (PIGA) and (DPM2) and (PIGC) or (PIGC) and (PIGP) and (PIGQ) and (PIGA) and (PIGH) and (DPM2) or (PIGP) and (PIGQ) and (PIGA) and (PIGH) and (DPM2) and (PIGC) or (PIGC) and (PIGP) and (PIGA) and (PIGH) and (PIGQ) and (DPM2) or (PIGP) and (PIGA) and (PIGH) and (PIGQ) and (DPM2) and (PIGC) or (PIGP) and (PIGA) and (PIGH) and (PIGQ) and (DPM2) and (PIGC) or (PIGC) and (PIGP) and (PIGQ) and (PIGA) and (PIGH) and (DPM2) or (PIGC) and (PIGP) and (PIGQ) and (PIGH) and (PIGA) and (DPM2) or (PIGC) and (PIGQ) and (PIGP) and (PIGA) and (PIGH) and (DPM2) or (PIGC) and (PIGQ) and (PIGP) and (PIGA) and (PIGH) and (DPM2) or (PIGP) and (PIGH) and (PIGA) and (PIGQ) and (DPM2) and (PIGC) or (PIGP) and (PIGA) and (PIGH) and (PIGQ) and (DPM2) and (PIGC) or (PIGC) and (PIGP) and (PIGH) and (PIGA) and (PIGQ) and (DPM2) or (PIGP) and (PIGQ) and (PIGH) and (PIGA) and (PIGC) and (DPM2) or (PIGC) and (PIGP) and (PIGQ) and (PIGH) and (PIGA) and (DPM2) or (PIGP) and (PIGQ) and (PIGA) and (PIGH) and (DPM2) and (PIGC) or (PIGC) and (PIGP) and (PIGA) and (PIGH) and (PIGQ) and (DPM2) or (PIGP) and (PIGH) and (PIGA) and (PIGQ) and (PIGC) and (DPM2) or (PIGC) and (PIGP) and (PIGA) and (PIGH) and (PIGQ) and (DPM2) or (PIGC) and (PIGP) and (PIGQ) and (PIGA) and (PIGH) and (DPM2) or (PIGC) and (PIGP) and (PIGA) and (PIGH) and (PIGQ) and (DPM2) or (PIGC) and (PIGP) and (PIGQ) and (PIGA) and (PIGH) and (DPM2) or (PIGC) and (PIGP) and (PIGA) and (PIGQ) and (PIGH) and (DPM2) or (PIGP) and (PIGA) and (PIGQ) and (PIGH) and (DPM2) and (PIGC) or (PIGP) and (PIGQ) and (PIGA) and (PIGH) and (DPM2) and (PIGC) or (PIGP) and (PIGQ) and (PIGA) and (PIGH) and (DPM2) and (PIGC) or (PIGP) and (PIGA) and (PIGH) and (PIGQ) and (PIGC) and (DPM2) or (PIGC) and (PIGP) and (PIGQ) and (PIGA) and (PIGH) and (DPM2) or (PIGP) and (PIGQ) and (PIGA) and (PIGH) and (DPM2) and (PIGC) or (PIGP) and (PIGA) and (PIGQ) and (PIGH) and (PIGC) and (DPM2) or (PIGQ) and (PIGP) and (PIGA) and (PIGH) and (PIGC) and (DPM2) or (PIGC) and (PIGQ) and (PIGP) and (PIGA) and (PIGH) and (DPM2) or (PIGP) and (PIGA) and (PIGH) and (PIGQ) and (DPM2) and (PIGC) or (PIGC) and (PIGQ) and (PIGP) and (PIGA) and (PIGH) and (DPM2) or (PIGC) and (PIGP) and (PIGQ) and (PIGA) and (PIGH) and (DPM2) or (PIGP) and (PIGA) and (PIGQ) and (PIGH) and (PIGC) and (DPM2) or (PIGC) and (PIGP) and (PIGQ) and (PIGA) and (PIGH) and (DPM2) or (PIGP) and (PIGH) and (PIGQ) and (PIGA) and (PIGC) and (DPM2) or (PIGC) and (PIGP) and (PIGQ) and (PIGA) and (PIGH) and (DPM2) or (PIGP) and (PIGC) and (PIGQ) and (PIGA) and (PIGH) and (DPM2) or (PIGP) and (PIGA) and (PIGH) and (PIGQ) and (DPM2) and (PIGC) or (PIGP) and (PIGQ) and (PIGH) and (PIGA) and (PIGC) and (DPM2) or (PIGP) and (PIGA) and (PIGH) and (PIGQ) and (DPM2) and (PIGC) or (PIGC) and (PIGP) and (PIGA) and (PIGH) and (PIGQ) and (DPM2) or (PIGQ) and (PIGP) and (PIGA) and (PIGH) and (PIGC) and (DPM2) or (PIGP) and (PIGQ) and (PIGA) and (PIGH) and (DPM2) and (PIGC) or (PIGP) and (PIGH) and (PIGA) and (PIGQ) and (DPM2) and (PIGC) or (PIGQ) and (PIGP) and (PIGA) and (PIGH) and (DPM2) and (PIGC) or (PIGC) and (PIGP) and (PIGA) and (PIGH) and (PIGQ) and (DPM2) or (PIGC) and (PIGP) and (PIGQ) and (PIGA) and (PIGH) and (DPM2) or (PIGC) and (PIGP) and (PIGA) and (PIGH) and (PIGQ) and (DPM2) or (PIGC) and (PIGP) and (PIGH) and (PIGA) and (PIGQ) and (DPM2) or (PIGC) and (PIGP) and (PIGA) and (PIGQ) and (PIGH) and (DPM2) or (PIGP) and (PIGQ) and (PIGH) and (PIGA) and (DPM2) and (PIGC) or (PIGQ) and (PIGP) and (PIGH) and (PIGA) and (PIGC) and (DPM2) or (PIGC) and (PIGP) and (PIGA) and (PIGQ) and (PIGH) and (DPM2) or (PIGC) and (PIGP) and (PIGQ) and (PIGH) and (PIGA) and (DPM2) or (PIGC) and (PIGP) and (PIGA) and (PIGH) and (PIGQ) and (DPM2) or (PIGC) and (PIGQ) and (PIGP) and (PIGA) and (PIGH) and (DPM2) or (PIGC) and (PIGP) and (PIGQ) and (PIGA) and (PIGH) and (DPM2) or (PIGP) and (PIGQ) and (PIGH) and (PIGA) and (DPM2) and (PIGC) or (PIGC) and (PIGP) and (PIGA) and (PIGQ) and (PIGH) and (DPM2).
- H2O + 6-(N-Acetyl-Alpha-D-Glucosaminyl)-1-Phosphatidyl-1D-Myo-Inositol → Acetate + D-Glucosaminylphosphatidylinositol in the cytosol. N-Acetylglucosaminylphosphatidylinositol Deacetylase (EC 3.5.1.89), encoded by PIGL.
- D-Glucosaminylphosphatidylinositol + Palmitoyl Coenzyme A (N-C16:0 Coenzyme A) → CoA + Glucosaminyl-Acylphosphatidylinositol in the cytosol. Glucosaminylphosphatidyl Inositol Acetyltransferase, encoded by PIGW.
- H2O + 1-Phosphatidyl-1D-Myo-Inositol 4-Phosphate ⇌ 1-Phosphatidyl-1D-Myo-Inositol + Orthophosphate in the nucleus. Phosphatidylinositol-3,4-Bisphosphate 4-Phosphatase, no gene assigned.
- H2O + 1-Phosphatidyl-1D-Myo-Inositol ⇌ H+ + Phosphatidate + Myo-Inositol in the cytosol. Phospholipase D, encoded by PLD2.
- H2O + Phosphatidylinositol 4,5-Bisphosphate ⇌ Orthophosphate + 1-Phosphatidyl-1D-Myo-Inositol 5-Phosphate in the mitochondrion. Phosphatidylinositol-3,4-Bisphosphate 4-Phosphatase (EC 3.1.3.66, 3.1.3.78), encoded by OXSM.
- ATP + 1-Phosphatidyl-1D-Myo-Inositol 5-Phosphate → H+ + ADP + Phosphatidylinositol 4,5-Bisphosphate in the mitochondrion. 1-Phosphatidylinositol 4-Kinase (EC 2.7.1.149), encoded by (PI4KA) or (PI4KB).